Lactobacillus reuteri strain 601g (Tjmoutinho/Lactobacillus): Pantothenate and CoA biosynthesis
Organism: Limosilactobacillus reuteri
11 reactions and 7 genes.
The model file names no subsystems; reactions are grouped by the subsystem or pathway that their identifiers have in BiGG, VMH, KEGG or MetaCyc, so a group may be only a fragment of its pathway.

reaction | equation | compartment | EC | gene rule | PMID
rxn12510_c: ATP:pantothenate 4'-phosphotransferase | ATP + PAN <=> ADP + H+ + 4-phosphopantothenate | cytosol | 2.7.1.33 | 1598_._320_._peg_._1079 or 1598_._320_._peg_._1079 | -
rxn09177_c: (R)-4'-Phosphopantothenate:L-cysteine ligase | CTP + L-Cysteine + 4-phosphopantothenate => PPi + CMP + 2 H+ + (R)-4'-Phosphopantothenoyl-L-cysteine | cytosol | 6.3.2.5 | 1598_._320_._peg_._2233 | -
rxn03047_c: ATP:pantothenate 4'-phosphotransferase | ATP + N-Pantothenoylcysteine <=> ADP + H+ + (R)-4'-Phosphopantothenoyl-L-cysteine | cytosol | 2.7.1.33 | 1598_._320_._peg_._1079 | -
rxn02341_c: N-[(R)-4'-Phosphopantothenoyl]-L-cysteine carboxy-lyase | H+ + (R)-4'-Phosphopantothenoyl-L-cysteine => CO2 + Phosphopantetheine | cytosol | 4.1.1.36 | 1598_._320_._peg_._2233 and 1598_._320_._peg_._2233 | -
rxn02175_c: ATP:pantetheine-4'-phosphate adenylyltransferase | ATP + Phosphopantetheine <=> PPi + Dephospho-CoA | cytosol | 2.7.7.3 | 1598_._320_._peg_._266 | -
rxn00100_c: ATP:dephospho-CoA 3'-phosphotransferase | ATP + Dephospho-CoA => ADP + CoA + H+ | cytosol | 2.7.1.24 | 1598_._320_._peg_._2159 | -
rxn02128_c: ATP:pantothenate 4'-phosphotransferase | ATP + Pantetheine <=> ADP + H+ + Phosphopantetheine | cytosol | 2.7.1.33, 2.7.1.34 | 1598_._320_._peg_._1079 | -
rxn06022_c: [Acyl-carrier-protein] 4'-pantetheine-phosphohydrolase | 2 H+ + Phosphopantetheine + apo-ACP => H2O + ACP | cytosol | 3.1.4.14 | - | -
rxn12512_c: (R)-4'-Phosphopantothenate:L-cysteine ligase | ATP + L-Cysteine + 4-phosphopantothenate => PPi + AMP + 2 H+ + (R)-4'-Phosphopantothenoyl-L-cysteine | cytosol | 6.3.2.5, 6.3.2.51 | 1598_._320_._peg_._2233 | -
rxn01790_c: (R)-Pantoate:NADP+ 2-oxidoreductase | NADP + Pantoate <=> NADPH + H+ + 2-Dehydropantoate | cytosol | 1.1.1.169 | (1598_._320_._peg_._1718 or 1598_._320_._peg_._721) or (1598_._320_._peg_._1718 or 1598_._320_._peg_._721) | -
rxn00912_c: 5,10-Methylenetetrahydrofolate:3-methyl-2-oxobutanoate hydroxymethyltransferase | H2O + 3-Methyl-2-oxobutanoate + 5-10-Methylenetetrahydrofolate <=> Tetrahydrofolate + 2-Dehydropantoate | cytosol | 2.1.2.11 | 1598_._320_._peg_._518 | -